Lactobacillus kunkeei strain FF30-6 (Tjmoutinho/Lactobacillus), a genome-scale metabolic model of Apilactobacillus kunkeei: subsystems with one or two reactions
The model file names no subsystems; reactions are grouped by the subsystem or pathway that their identifiers have in BiGG, VMH, KEGG or MetaCyc, so a group may be only a fragment of its pathway.

Limonene and pinene degradation
- H2O + NAD + trans-2-Methyl-5-isopropylhexa-2,5-dienal ⇌ NADH + 2 H+ + trans-2-Methyl-5-isopropylhexa-2,5-dienoic acid in the cytosol. trans-2-Methyl-5-isopropylhexa-2,5-dienal dehydrogenase (EC 1.2.1.-), encoded by 148814_._25_._peg_._1129.
- H2O + NAD + cis-2-Methyl-5-isopropylhexa-2,5-dienal ⇌ NADH + 2 H+ + cis-2-Methyl-5-isopropylhexa-2,5-dienoic acid in the cytosol. cis-2-Methyl-5-isopropylhexa-2,5-dienal dehydrogenase (EC 1.2.1.-), encoded by 148814_._25_._peg_._1129.

Methane metabolism
- ATP + D-fructose-6-phosphate ⇌ ADP + H+ + D-fructose-1,6-bisphosphate in the cytosol. ATP:D-fructose-6-phosphate 1-phosphotransferase (EC 2.7.1.11), encoded by 148814_._25_._peg_._1461 or 148814_._25_._peg_._961.

(aminomethyl)phosphonate degradation
- H2O + PPi → 2 Phosphate + H+ in the cytosol. diphosphate phosphohydrolase (EC 3.6.1.1), encoded by 148814_._25_._peg_._1316.

Phosphonate and phosphinate metabolism
- CTP + Ciliatine ⇌ PPi + H+ + CMPciliatine in the cytosol. CTP:ethanolamine-phosphate cytidylyltransferase (EC 2.7.7.14), encoded by 148814_._25_._peg_._1303.

Taurine and hypotaurine metabolism
- ATP + Acetate ⇌ ADP + Acetylphosphate in the cytosol. ATP:acetate phosphotransferase (EC 2.7.2.1, 2.7.2.15), encoded by 148814_._25_._peg_._303.
- Phosphate + Acetyl-CoA ⇌ CoA + Acetylphosphate in the cytosol. acetyl-CoA:phosphate acetyltransferase (EC 2.3.1.8), encoded by 148814_._25_._peg_._872.

Inositol phosphate metabolism
- H2O + Inositol 1-phosphate → Phosphate + L-Inositol in the cytosol. 1D-myo-Inositol 1-phosphate phosphohydrolase (EC 3.1.3.25), encoded by 148814_._25_._peg_._217.
- H2O + Inositol 4-phosphate → Phosphate + L-Inositol in the cytosol. 1D-myo-Inositol 4-phosphate phosphohydrolase (EC 3.1.3.25), encoded by 148814_._25_._peg_._217.

pyruvate fermentation to opines
- H2O + NAD + beta-Alanopine ⇌ NADH + Pyruvate + H+ + beta-Alanine in the cytosol. N-(D-1-carboxyethyl)-beta-alanine:NAD+ oxidoreductase (beta-alanine-forming) (EC 1.5.1.26), encoded by 148814_._25_._peg_._29.

Phenylalanine metabolism
- NAD + CoA + Acetaldehyde ⇌ NADH + Acetyl-CoA + H+ in the cytosol. acetaldehyde:NAD+ oxidoreductase (CoA-acetylating) (EC 1.2.1.10), encoded by 148814_._25_._peg_._622.

Fatty Acid Degradation
- 2 Acetyl-CoA ⇌ CoA + Acetoacetyl-CoA in the cytosol. Acetyl-CoA:acetyl-CoA C-acetyltransferase (EC 2.3.1.9), encoded by 148814_._25_._peg_._766 or 148814_._25_._peg_._766.
- NAD + 1-Alcohol ⇌ NADH + H+ + RCHO in the cytosol. primary_alcohol:NAD+ oxidoreductase (EC 1.1.1.1, 1.1.1.71), encoded by 148814_._25_._peg_._1439 or 148814_._25_._peg_._509 or 148814_._25_._peg_._622.

poly(ribitol phosphate) wall teichoic acid biosynthesis I (B. subtilis)
- UDP-N-acetyl-D-mannosamine + Undecaprenyl diphospho N-acetyl-glucosamine ⇌ UDP + N-Acetyl-beta-D-mannosaminyl-1,4-N-acetyl-D- glucosaminyldiphosphoundecaprenol in the cytosol. UDP-N-acetyl-D-mannosamine:N-acetyl-beta-D-glucosaminyldiphosphoundecaprenol beta-1,4-N-acetylmannosaminyltransferase (EC 2.4.1.187), encoded by 148814_._25_._peg_._794.

Steroid biosynthesis
- S-Adenosyl-L-methionine + Cycloartenol ⇌ S-Adenosyl-homocysteine + H+ + 24-Methylenecycloartanol in the cytosol. rxn07312 (EC 2.1.1.41), encoded by 148814_._25_._peg_._30.
- S-Adenosyl-L-methionine + Zymosterol ⇌ S-Adenosyl-homocysteine + H+ + Fecosterol in the cytosol. S-Adenosyl-L-methionine:zymosterol C-methyltransferase (EC 2.1.1.41), encoded by 148814_._25_._peg_._30.

Sphingolipid metabolism
- H2O + Sphingomyelin ⇌ H+ + Ceramide + Phosphocholine in the cytosol. Sphingomyelin cholinephosphohydrolase (EC 3.1.4.12), encoded by 148814_._25_._peg_._467.

fructan biosynthesis
- 2 Sucrose ⇌ D-Glucose + 1F-beta-D-Fructosylsucrose in the cytosol. sucrose:sucrose 1'-beta-D-fructosyltransferase (EC 2.4.1.99), encoded by 148814_._25_._peg_._795.

glycerol degradation I
- Glycerol [cytosol] ⇌ Glycerol [extracellular]. glycerol transport in/out via diffusion reversible, encoded by 148814_._25_._peg_._281.

citrate lyase activation
- ATP + Dephospho-CoA ⇌ Adenine + 2'-(5''-triphosphoribosyl)-3'-dephospho-CoA in the cytosol. ATP:3'-dephospho-CoA 5-triphosphoribosyltransferase (EC 2.4.2.52, 2.7.8.25), encoded by 148814_._25_._peg_._383.

Clavulanic acid biosynthesis
- L-Arginine + Glyceraldehyde3-phosphate ⇌ Phosphate + H+ + L-N2-(2-Carboxyethyl)arginine in the cytosol. rxn03762 (EC 2.5.1.66), encoded by 148814_._25_._peg_._373 or 148814_._25_._peg_._933.

Riboflavin metabolism
- ATP + Riboflavin ⇌ ADP + FMN + H+ in the cytosol. ATP:riboflavin 5'-phosphotransferase (EC 2.7.1.26), encoded by 148814_._25_._peg_._91 and 148814_._25_._peg_._91.
- ATP + FMN → PPi + FAD in the cytosol. ATP:FMN adenylyltransferase (EC 2.7.7.2), encoded by 148814_._25_._peg_._91 and 148814_._25_._peg_._91.

Synthesis and degradation of ketone bodies
- H2O + Acetyl-CoA + Acetoacetyl-CoA → CoA + H+ + HMG-CoA in the cytosol. acetyl-CoA:acetoacetyl-CoA C-acetyltransferase (thioester-hydrolysing, carboxymethyl-forming) (EC 2.3.3.10, 4.1.3.5), encoded by 148814_._25_._peg_._117.

Arachidonic acid metabolism
- 2 GSH + 15(S)-HPETE ⇌ H2O + Oxidized glutathione + 15(S)-HETE in the cytosol. Glutathione: 15-HPETE oxidoreductase (EC 1.11.1.9), encoded by 148814_._25_._peg_._1326.
- 2 GSH + 5(S)-HPETE ⇌ H2O + Oxidized glutathione + 5-HETE in the cytosol. Glutathione: 5-HPETE oxidoreductase (EC 1.11.1.9), encoded by 148814_._25_._peg_._1326.

Ether lipid metabolism
- CMP + 2 H+ + Plasmenylethanolamine ⇌ CDPethanolamine + 1-Alkenyl-2-acylglycerol in the cytosol. rxn07261 (EC 2.7.8.1), encoded by 148814_._25_._peg_._247.
- CDPethanolamine + 1-Alkyl-2-acylglycerol ⇌ CMP + 2 H+ + 1-Alkyl-2-acylglycerophosphoethanolamine in the cytosol. CDPethanolamine:1-alkyl-2-acylglycerol ethanolaminephosphotransferase (EC 2.7.8.1), encoded by 148814_._25_._peg_._247.

succinoglycan biosynthesis
- UDP-galactose + Undecaprenylphosphate ⇌ UMP + alpha-D-Galactosyl-diphosphoundecaprenol in the cytosol. UDP galactose:undecaprenyl-phosphate galactose phosphotransferase (EC 2.7.8.6), encoded by 148814_._25_._peg_._781.

superpathway of chorismate metabolism
- H2O + GTP → Formate + H+ + 7,8-Dihydroneopterin 3'-triphosphate in the cytosol. GTP 7,8-8,9-dihydrolase (EC 3.5.4.16), encoded by 148814_._25_._peg_._745.
- 1-4-Dihydroxy-2-naphthoate + Farnesylfarnesylgeraniol → CO2 + PPi + 2-Demethylmenaquinol 8 in the cytosol. 1,4-dihydroxy-2-naphthoate octaprenyltransferase (EC 2.5.1.74), no gene assigned.

Polycyclic aromatic hydrocarbon degradation
- H2O + NAD + 1-Hydroxy-2-naphthaldehyde ⇌ NADH + 2 H+ + 1-Hydroxy-2-naphthoate in the cytosol. rxn03921 (EC 1.2.1.-), encoded by 148814_._25_._peg_._1129.
- H2O + NAD + o-Formylbenzoic acid ⇌ NADH + 2 H+ + Phthalate in the cytosol. 2-formylbenzoate:NAD+ oxidoreductase (EC 1.2.1.78), encoded by 148814_._25_._peg_._1129.

Lysine degradation
- 2-Oxo-6-aminocaproate → H2O + H+ + delta1-Piperideine-2-carboxylate in the cytosol. 6-Amino-2-oxohexanoate cyclation, no gene assigned.

Chloroalkane and chloroalkene degradation
- NAD + trans-3-Chloro-2-propene-1-ol ⇌ NADH + H+ + 3-Chloroallyl aldehyde in the cytosol. trans-3-Chloro-2-propene-1-ol:NAD+ oxidoreductase (EC 1.1.1.1), encoded by 148814_._25_._peg_._1439 or 148814_._25_._peg_._509 or 148814_._25_._peg_._622.
- NAD + cis-3-Chloro-2-propene-1-ol ⇌ NADH + H+ + cis-3-Chloroallyl aldehyde in the cytosol. cis-3-Chloro-2-propene-1-ol:NAD+ oxidoreductase (EC 1.1.1.1), encoded by 148814_._25_._peg_._1439 or 148814_._25_._peg_._509 or 148814_._25_._peg_._622.

Flavone and flavonol biosynthesis
- S-Adenosyl-L-methionine + Apigenin ⇌ S-Adenosyl-homocysteine + H+ + Acacetin in the cytosol. S-Adenosyl-L-methionine:5,7,4'-trihydroxyflavone 4'-O-methyltransferase (EC 2.1.1.75), encoded by 148814_._25_._peg_._1234.

Starch and sucrose metabolism
- beta-D-Glucose 1-phosphate ⇌ beta-D-Glucose 6-phosphate in the cytosol. beta-D-Glucose 1-phosphate 1,6-phosphomutase (EC 5.4.2.6), encoded by 148814_._25_._peg_._756 or 148814_._25_._peg_._756.

rubber biosynthesis
- Isopentenyldiphosphate + Farnesyldiphosphate → PPi + H+ + trans,trans,cis-Geranylgeranyl diphosphate in the cytosol. Farnesyl diphosphate:Isopentenyl diphosphate farnesyl cistransferase (EC 2.5.1.-), encoded by 148814_._25_._peg_._103.

beta-Alanine metabolism
- beta-Alanyl-CoA ⇌ NH3 + Acrylyl-CoA in the cytosol. beta-alanyl-CoA ammonia-lyase (acryloyl-CoA-forming) (EC 4.3.1.6), encoded by 148814_._25_._peg_._677.

Nitrogen metabolism
- H2O + NADP + Nitrite ⇌ NADPH + H+ + Nitrate in the cytosol. nitrite:NADP+ oxidoreductase (EC 1.7.1.2, 1.7.1.3), encoded by 148814_._25_._peg_._442.

sophoraflavanone G biosynthesis
- DMAPP + Leachianone G ⇌ PPi + H+ + Sophoraflavanone G in the cytosol. dimethylallyl-diphosphate:leachianone-G 2''-dimethylallyltransferase (EC 2.5.1.71), encoded by 148814_._25_._peg_._1405.

heterolactic fermentation
- NAD + 6-Phospho-D-gluconate ⇌ NADH + CO2 + D-Ribulose5-phosphate in the cytosol. rxn11040 (EC 1.1.1.343, 1.1.1.44), encoded by 148814_._25_._peg_._882.

Tryptophan metabolism
- H2O + NADP + 5-(2'-Formylethyl)-4,6-dihydroxypicolinate ⇌ NADPH + 2 H+ + 5-(2'-Carboxyethyl)-4,6-dihydroxypicolinate in the cytosol. rxn03366 (EC 1.2.1.-), encoded by 148814_._25_._peg_._1129.
- H2O + NAD + 5-(2'-Formylethyl)-4,6-dihydroxypicolinate ⇌ NADH + 2 H+ + 5-(2'-Carboxyethyl)-4,6-dihydroxypicolinate in the cytosol. rxn03365 (EC 1.2.1.-), encoded by 148814_._25_._peg_._1129.

ATP biosynthesis
- ADP [cytosol] + Phosphate [cytosol] + 4 H+ [extracellular] ⇌ H2O [cytosol] + ATP [cytosol] + 3 H+ [cytosol]. F(1)-ATPase (EC 3.6.3.14, 7.1.2.2), encoded by 148814_._25_._peg_._375 and 148814_._25_._peg_._376 and 148814_._25_._peg_._377 and 148814_._25_._peg_._378.

Carbon fixation in photosynthetic organisms
- Phosphate + D-fructose-6-phosphate → H2O + Acetylphosphate + D-Erythrose4-phosphate in the cytosol. D-fructose-6-phosphate D-erythrose-4-phosphate-lyase (adding phosphate; acetyl-phosphate-forming) (EC 4.1.2.22), encoded by 148814_._25_._peg_._476.

D-Alanine metabolism
- L-Alanine ⇌ D-Alanine in the cytosol. alanine racemase (EC 5.1.1.1), encoded by 148814_._25_._peg_._938 or 148814_._25_._peg_._1270.
- ATP + 2 D-Alanine → ADP + Phosphate + H+ + Ala-Ala in the cytosol. D-AlanineD-Alanine ligase (ADP-forming) (EC 6.3.2.4), no gene assigned.

Citrate cycle (TCA cycle)
- L-Malate ⇌ H2O + Fumarate in the cytosol. (S)-malate hydro-lyase (fumarate-forming) (EC 4.2.1.2), encoded by 148814_._25_._peg_._268.
- H2O + Acetyl-CoA + Oxaloacetate → CoA + H+ + Citrate in the cytosol. acetyl-CoA:oxaloacetate C-acetyltransferase (thioester-hydrolysing) (EC 2.3.3.1, 2.3.3.16, 2.3.3.3), encoded by 148814_._25_._peg_._536.

Lipopolysaccharide biosynthesis
- CTP + KDO → PPi + H+ + CMP-KDO in the cytosol. CTP:3-deoxy-D-manno-octulosonate cytidylyltransferase (EC 2.7.7.38), encoded by 148814_._25_._peg_._102.

superpathway of methylglyoxal degradation
- D-Lactate + Ubiquinone-8 → Pyruvate + Ubiquinol-8 in the cytosol. D-lactate dehydrogenase (EC 1.1.-.-, 1.1.2.4, 1.1.5.-), encoded by 148814_._25_._peg_._109 or 148814_._25_._peg_._712.

Carotenoid biosynthesis
- Violaxanthin ⇌ Neoxanthin in the cytosol. violaxanthin-neoxanthin isomerase (epoxide-opening) (EC 5.3.99.9), encoded by 148814_._25_._peg_._1236 or 148814_._25_._peg_._803.
- 9'-cis-Neoxanthin ⇌ 9-cis-Violaxanthin in the cytosol. violaxanthin-neoxanthin isomerase (epoxide-opening) (EC 5.3.99.9), encoded by 148814_._25_._peg_._1236 or 148814_._25_._peg_._803.

Cyanoamino acid metabolism
- (Z)-Phenylacetaldehyde oxime ⇌ H2O + Benzyl cyanide in the cytosol. (Z)-phenylacetaldehyde-oxime hydro-lyase (EC 4.99.1.7), encoded by 148814_._25_._peg_._938.

Metabolism of xenobiotics by cytochrome P450
- NADH + H+ + Chloral hydrate ⇌ H2O + NAD + Trichloroethanol in the cytosol. Trichloroethanol:NAD+ oxidoreductase (EC 1.1.1.1), encoded by 148814_._25_._peg_._1439 or 148814_._25_._peg_._509 or 148814_._25_._peg_._622.

Glycerolipid metabolism
- ATP + Glycerol ⇌ ADP + H+ + Glycerol-3-phosphate in the cytosol. ATP:glycerol 3-phosphotransferase (EC 2.7.1.30), encoded by 148814_._25_._peg_._1357.
- NAD + Glycerol ⇌ NADH + H+ + D-Glyceraldehyde in the cytosol. Glycerol:NAD+ oxidoreductase (EC 1.1.1.-, 1.1.1.1, 1.1.1.21), encoded by 148814_._25_._peg_._1439 or 148814_._25_._peg_._509 or 148814_._25_._peg_._622.

Ascorbate and aldarate metabolism
- Phosphate + H+ + GDP-L-galactose ⇌ GDP + L-Galactose 1-phosphate in the cytosol. rxn07493 (EC 2.7.7.-, 2.7.7.69), encoded by 148814_._25_._peg_._32.

Glycosphingolipid biosynthesis - ganglio series
- CMP-N-acetylneuraminate + GM3 ⇌ CMP + H+ + GD3 in the cytosol. CMP-N-acetylneuraminate:alpha-N-acetylneuraminyl-2,3-beta-D-galactoside alpha-2,8-N-acetylneuraminyltransferase (EC 2.4.99.8), encoded by 148814_._25_._peg_._1392.

Benzoate degradation
- H+ + 4-Carboxymuconolactone → CO2 + 3-oxoadipate-enol-lactone in the cytosol. 4-Carboxymuconolactone carboxy-lyase (EC 4.1.1.44), encoded by 148814_._25_._peg_._496.

L-methionine salvage from L-homocysteine
- Homocysteine + S-Methyl-L-methionine ⇌ 2 L-Methionine + H+ in the cytosol. S-methylmethionine homocysteine transmethylase (EC 2.1.1.10), encoded by 148814_._25_._peg_._1126.

L-lysine biosynthesis V
- NADPH + H+ + N2-Acetyl-L-aminoadipyl-delta-phosphate → NADP + Phosphate + N2-Acetyl-L-aminoadipate semialdehyde in the cytosol. rxn04658 (EC 1.2.1.-), encoded by 148814_._25_._peg_._1129.

Drug metabolism - other enzymes
- PRPP + 5-FU ⇌ PPi + 5-Fluorouridine monophosphate in the cytosol. 5-fluorouridine monophosphate:diphosphate phospho-alpha-D-ribosyl-transferase (EC 2.4.2.10), encoded by 148814_._25_._peg_._560.
- H2O + H+ + 5'-Deoxy-5-fluorocytidine ⇌ NH3 + Doxifluridine in the cytosol. 5'-deoxy-5-fluorocytidine aminohydrolase (EC 3.5.4.5), encoded by 148814_._25_._peg_._1395.

C5-Branched dibasic acid metabolism
- CO2 + 2-Oxobutyrate ⇌ H+ + Methyloxaloacetate in the cytosol. methyloxaloacetate carboxy-lyase (2-oxobutanoate-forming) (EC 4.1.1.3), encoded by 148814_._25_._peg_._1350.

Tyrosine metabolism
- NAD + 3,4-Dihydroxyphenylethyleneglycol ⇌ NADH + H+ + 3,4-Dihydroxymandelaldehyde in the cytosol. 3,4-Dihydroxyphenylethyleneglycol:NAD+ oxidoreductase (EC 1.1.1.1), encoded by 148814_._25_._peg_._1439 or 148814_._25_._peg_._509 or 148814_._25_._peg_._622.

sedoheptulose bisphosphate bypass
- ATP + Sedoheptulose7-phosphate ⇌ ADP + H+ + Sedoheptulose 1,7-bisphosphate in the cytosol. ATP:Sedoheptulose 7-phosphate 1-phosphotransferase (EC 2.7.1.11), encoded by 148814_._25_._peg_._1461 or 148814_._25_._peg_._961.

pentose phosphate pathway (oxidative branch) I
- NADP + D-glucose-6-phosphate ⇌ NADPH + H+ + 6-phospho-D-glucono-1-5-lactone in the cytosol. D-glucose-6-phosphate:NADP+ 1-oxidoreductase (EC 1.1.1.363, 1.1.1.49), encoded by 148814_._25_._peg_._883.

enterobacterial common antigen biosynthesis
- UDP-N-acetylglucosamine + Undecaprenylphosphate → UMP + Undecaprenyl diphospho N-acetyl-glucosamine in the cytosol. UDP-N-acetyl-D-glucosamine:undecaprenyl-phosphate N-acetyl-D-glucosamine phosphotransferase (EC 2.7.8.33), no gene assigned.

L-isoleucine degradation I
- NAD + CoA + 3MOP → NADH + CO2 + 2-Methylbutyryl-CoA in the cytosol. (S)-3-methyl-2-oxopentanoate:NAD+ 2-oxidoreductase (CoA-methylbutanoylating) (EC 1.2.1.-, 1.2.1.25), no gene assigned.

L-leucine degradation I
- NAD + CoA + 4MOP → NADH + CO2 + Isovaleryl-CoA in the cytosol. 4-methyl-2-oxopentanoate:NAD+ oxidoreductase (CoA-mehtylpropanoylating) (EC 1.2.1.25), no gene assigned.